Sulfur metabolism - Pseudomonas sp. MPC6
KEGG pathway psmp00920
Organism: Pseudomonas sp. MPC6
Genes are placed on KEGG's reference pathway by orthology. The organism may not use every step.
Only part of this genome's gene assignments is listed here.
Class: Metabolism > Energy metabolism

[Reactions]
Sulfate <=> Adenylyl sulfate. ATP + Sulfate <=> Diphosphate + Adenylyl sulfate (R00529, EC 2.7.7.4). Catalysed by sulfate adenylyltransferase subunit 2: cysD (ELQ88_29580).
Sulfite => Sulfate. Sulfite + H2O + 2 Ferricytochrome c <=> Sulfate + 2 Ferrocytochrome c + 2 H+ (R00528, EC 1.8.2.1). Catalysed by sulfite dehydrogenase (cytochrome) subunit A: ELQ88_17405, ELQ88_23340.
